One subsystem of gapfilled_cpd15533_c0 (C-CoMP-STC/GEM-mit1002), a genome-scale metabolic model of an organism or community that the file does not name: 3 reactions.
The model file names no subsystems; reactions are grouped by the subsystem or pathway that their identifiers have in BiGG, VMH, KEGG or MetaCyc, so a group may be only a fragment of its pathway.

- H2O + NAD + Salicylaldehyde <-> NADH + 2 H+ + SALC in the cytosol. salicylaldehyde:NAD+ oxidoreductase (EC 1.2.1.-, 1.2.1.65), no gene assigned.
- NADH + O2 + H+ + Naphthalene -> NAD + cis-1,2-Dihydronaphthalene-1,2-diol in the cytosol. naphthalene,NADH:oxygen oxidoreductase (1,2-hydroxylating) (EC 1.14.12.12), no gene assigned.
- NAD + cis-1,2-Dihydronaphthalene-1,2-diol -> NADH + H+ + 1,2-Naphthalenediol in the cytosol. cis-1,2-dihydronaphthalene-1,2-diol:NAD+ 1,2-oxidoreductase (EC 1.3.1.29), no gene assigned.

Subsystem: Naphthalene degradation